One subsystem of Model Exported from COBRA Toolbox (emilpaulitz/PCM), a genome-scale metabolic model of an organism or community that the file does not name: 8 reactions and 70 genes (part 64 of 68).

(continued) AtCg00300 and AtCg00550 and AtCg00560 and AtCg00570 and AtCg00580 and AtCg00690 and AtCg00700) or (ATTanz_1_CG10040 and ATTanz_1_CG10590 and ATTanz_1_CG11030 and ATTanz_1_CG11260 and ATTanz_1_1G15490 and ATTanz_1_1G42390 and ATTanz_1_1G59910 and ATTanz_1_1G70640 and ATTanz_1_2G14190 and ATTanz_1_2G29960 and ATTanz_1_3G30260 and ATTanz_1_3G46540 and ATTanz_1_4G14150 and AtCg00070 and AtCg00080 and AtCg00220 and AtCg00270 and AtCg00300 and AtCg00550 and AtCg00560 and AtCg00570 and AtCg00580 and AtCg00690 and AtCg00700) or (ATTanz_1_CG10040 and ATTanz_1_CG10590 and ATTanz_1_CG10940 and ATTanz_1_CG11350 and ATTanz_1_1G15490 and ATTanz_1_1G42390 and ATTanz_1_1G59910 and ATTanz_1_1G70640 and ATTanz_1_2G14190 and ATTanz_1_2G29960 and ATTanz_1_3G30260 and ATTanz_1_3G46540 and ATTanz_1_4G14150 and AtCg00070 and AtCg00080 and AtCg00220 and AtCg00270 and AtCg00300 and AtCg00550 and AtCg00560 and AtCg00570 and AtCg00580 and AtCg00690 and AtCg00700) or (ATTanz_1_CG10040 and ATTanz_1_CG10590 and ATTanz_1_CG10930 and ATTanz_1_CG11360 and ATTanz_1_1G15490 and ATTanz_1_1G42390 and ATTanz_1_1G59910 and ATTanz_1_1G70640 and ATTanz_1_2G14190 and ATTanz_1_2G29960 and ATTanz_1_3G30260 and ATTanz_1_3G46540 and ATTanz_1_4G14150 and AtCg00070 and AtCg00080 and AtCg00220 and AtCg00270 and AtCg00300 and AtCg00550 and AtCg00560 and AtCg00570 and AtCg00580 and AtCg00690 and AtCg00700) or (ATTanz_1_CG10300 and ATTanz_1_CG10540 and ATTanz_1_CG11030 and ATTanz_1_CG11040 and ATTanz_1_1G15490 and ATTanz_1_1G42390 and ATTanz_1_1G59910 and ATTanz_1_1G70640 and ATTanz_1_2G14190 and ATTanz_1_2G29960 and ATTanz_1_3G30260 and ATTanz_1_3G46540 and ATTanz_1_4G14150 and AtCg00070 and AtCg00080 and AtCg00220 and AtCg00270 and AtCg00300 and AtCg00550 and AtCg00560 and AtCg00570 and AtCg00580 and AtCg00690 and AtCg00700) or (ATTanz_1_CG10190 and ATTanz_1_CG10430 and ATTanz_1_CG11040 and ATTanz_1_CG11250 and ATTanz_1_1G15490 and ATTanz_1_1G42390 and ATTanz_1_1G59910 and ATTanz_1_1G70640 and ATTanz_1_2G14190 and ATTanz_1_2G29960 and ATTanz_1_3G30260 and ATTanz_1_3G46540 and ATTanz_1_4G14150 and AtCg00070 and AtCg00080 and AtCg00220 and AtCg00270 and AtCg00300 and AtCg00550 and AtCg00560 and AtCg00570 and AtCg00580 and AtCg00690 and AtCg00700) or (ATTanz_1_CG10190 and ATTanz_1_CG10430 and ATTanz_1_CG11030 and ATTanz_1_CG11260 and ATTanz_1_1G15490 and ATTanz_1_1G42390 and ATTanz_1_1G59910 and ATTanz_1_1G70640 and ATTanz_1_2G14190 and ATTanz_1_2G29960 and ATTanz_1_3G30260 and ATTanz_1_3G46540 and ATTanz_1_4G14150 and AtCg00070 and AtCg00080 and AtCg00220 and AtCg00270 and AtCg00300 and AtCg00550 and AtCg00560 and AtCg00570 and AtCg00580 and AtCg00690 and AtCg00700) or (ATTanz_1_CG10190 and ATTanz_1_CG10430 and ATTanz_1_CG10940 and ATTanz_1_CG11350 and ATTanz_1_1G15490 and ATTanz_1_1G42390 and ATTanz_1_1G59910 and ATTanz_1_1G70640 and ATTanz_1_2G14190 and ATTanz_1_2G29960 and ATTanz_1_3G30260 and ATTanz_1_3G46540 and ATTanz_1_4G14150 and AtCg00070 and AtCg00080 and AtCg00220 and AtCg00270 and AtCg00300 and AtCg00550 and AtCg00560 and AtCg00570 and AtCg00580 and AtCg00690 and AtCg00700) or (ATTanz_1_CG10190 and ATTanz_1_CG10430 and ATTanz_1_CG10930 and ATTanz_1_CG11360 and ATTanz_1_1G15490 and ATTanz_1_1G42390 and ATTanz_1_1G59910 and ATTanz_1_1G70640 and ATTanz_1_2G14190 and ATTanz_1_2G29960 and ATTanz_1_3G30260 and ATTanz_1_3G46540 and ATTanz_1_4G14150 and AtCg00070 and AtCg00080 and AtCg00220 and AtCg00270 and AtCg00300 and AtCg00550 and AtCg00560 and AtCg00570 and AtCg00580 and AtCg00690 and AtCg00700) or (ATTanz_1_CG10110 and ATTanz_1_CG10500 and ATTanz_1_CG10730 and ATTanz_1_CG11570 and ATTanz_1_1G15490 and ATTanz_1_1G42390 and ATTanz_1_1G59910 and ATTanz_1_1G70640 and ATTanz_1_2G14190 and ATTanz_1_2G29960 and ATTanz_1_3G30260 and ATTanz_1_3G46540 and ATTanz_1_4G14150 and AtCg00070 and AtCg00080 and AtCg00220 and AtCg00270 and AtCg00300 and AtCg00550 and AtCg00560 and AtCg00570 and AtCg00580 and AtCg00690 and AtCg00700) or (ATTanz_1_CG10110 and ATTanz_1_CG10500 and ATTanz_1_CG11040 and ATTanz_1_CG11250 and ATTanz_1_1G15490 and ATTanz_1_1G42390 and ATTanz_1_1G59910 and ATTanz_1_1G70640 and ATTanz_1_2G14190 and ATTanz_1_2G29960 and ATTanz_1_3G30260 and ATTanz_1_3G46540 and ATTanz_1_4G14150 and AtCg00070 and AtCg00080 and AtCg00220 and AtCg00270 and AtCg00300 and AtCg00550 and AtCg00560 and AtCg00570 and AtCg00580 and AtCg00690 and AtCg00700) or (ATTanz_1_CG10110 and ATTanz_1_CG10500 and ATTanz_1_CG11030 and ATTanz_1_CG11260 and ATTanz_1_1G15490 and ATTanz_1_1G42390 and ATTanz_1_1G59910 and ATTanz_1_1G70640 and ATTanz_1_2G14190 and ATTanz_1_2G29960 and ATTanz_1_3G30260 and ATTanz_1_3G46540 and ATTanz_1_4G14150 and AtCg00070 and AtCg00080 and AtCg00220 and AtCg00270 and AtCg00300 and AtCg00550 and AtCg00560 and AtCg00570 and AtCg00580 and AtCg00690 and AtCg00700) or (ATTanz_1_CG10110 and ATTanz_1_CG10500 and ATTanz_1_CG10940 and ATTanz_1_CG11350 and ATTanz_1_1G15490 and ATTanz_1_1G42390 and ATTanz_1_1G59910 and ATTanz_1_1G70640 and ATTanz_1_2G14190 and ATTanz_1_2G29960 and ATTanz_1_3G30260 and ATTanz_1_3G46540 and ATTanz_1_4G14150 and AtCg00070 and AtCg00080 and AtCg00220 and AtCg00270 and AtCg00300 and AtCg00550 and AtCg00560 and AtCg00570 and AtCg00580 and AtCg00690 and AtCg00700) or (ATTanz_1_CG10110 and ATTanz_1_CG10500 and ATTanz_1_CG10930 and ATTanz_1_CG11360 and ATTanz_1_1G15490 and ATTanz_1_1G42390 and ATTanz_1_1G59910 and ATTanz_1_1G70640 and ATTanz_1_2G14190 and ATTanz_1_2G29960 and ATTanz_1_3G30260 and ATTanz_1_3G46540 and ATTanz_1_4G14150 and AtCg00070 and AtCg00080 and AtCg00220 and AtCg00270 and AtCg00300 and AtCg00550 and AtCg00560 and AtCg00570 and AtCg00580 and AtCg00690 and AtCg00700) or (ATTanz_1_CG10360 and ATTanz_1_CG10540 and ATTanz_1_CG10730 and ATTanz_1_CG11260 and ATTanz_1_1G15490 and ATTanz_1_1G42390 and ATTanz_1_1G59910 and ATTanz_1_1G70640 and ATTanz_1_2G14190 and ATTanz_1_2G29960 and ATTanz_1_3G30260 and ATTanz_1_3G46540 and ATTanz_1_4G14150 and AtCg00070 and AtCg00080 and AtCg00220 and AtCg00270 and AtCg00300 and AtCg00550 and AtCg00560 and AtCg00570 and AtCg00580 and AtCg00690 and AtCg00700) or (ATTanz_1_CG10300 and ATTanz_1_CG10500 and ATTanz_1_CG10940 and ATTanz_1_CG11150 and ATTanz_1_1G15490 and ATTanz_1_1G42390 and ATTanz_1_1G59910 and ATTanz_1_1G70640 and ATTanz_1_2G14190 and ATTanz_1_2G29960 and ATTanz_1_3G30260 and ATTanz_1_3G46540 and ATTanz_1_4G14150 and AtCg00070 and AtCg00080 and AtCg00220 and AtCg00270 and AtCg00300 and AtCg00550 and AtCg00560 and AtCg00570 and AtCg00580 and AtCg00690 and AtCg00700) or (ATTanz_1_CG10300 and ATTanz_1_CG10500 and ATTanz_1_CG10930 and ATTanz_1_CG11160 and ATTanz_1_1G15490 and ATTanz_1_1G42390 and ATTanz_1_1G59910 and ATTanz_1_1G70640 and ATTanz_1_2G14190 and ATTanz_1_2G29960 and ATTanz_1_3G30260 and ATTanz_1_3G46540 and ATTanz_1_4G14150 and AtCg00070 and AtCg00080 and AtCg00220 and AtCg00270 and AtCg00300 and AtCg00550 and AtCg00560 and AtCg00570 and AtCg00580 and AtCg00690 and AtCg00700) or (ATTanz_1_CG10300 and ATTanz_1_CG10500 and ATTanz_1_CG10730 and ATTanz_1_CG11360 and ATTanz_1_1G15490 and ATTanz_1_1G42390 and ATTanz_1_1G59910 and ATTanz_1_1G70640 and ATTanz_1_2G14190 and ATTanz_1_2G29960 and ATTanz_1_3G30260 and ATTanz_1_3G46540 and ATTanz_1_4G14150 and AtCg00070 and AtCg00080 and AtCg00220 and AtCg00270 and AtCg00300 and AtCg00550 and AtCg00560 and AtCg00570 and AtCg00580 and AtCg00690 and AtCg00700) or (ATTanz_1_CG10110 and ATTanz_1_CG10590 and ATTanz_1_CG11040 and ATTanz_1_CG11150 and ATTanz_1_1G15490 and ATTanz_1_1G42390 and ATTanz_1_1G59910 and ATTanz_1_1G70640 and ATTanz_1_2G14190 and ATTanz_1_2G29960 and ATTanz_1_3G30260 and ATTanz_1_3G46540 and ATTanz_1_4G14150 and AtCg00070 and AtCg00080 and AtCg00220 and AtCg00270 and AtCg00300 and AtCg00550 and AtCg00560 and AtCg00570 and AtCg00580 and AtCg00690 and AtCg00700) or (ATTanz_1_CG10110 and ATTanz_1_CG10590 and ATTanz_1_CG11030 and ATTanz_1_CG11160 and ATTanz_1_1G15490 and ATTanz_1_1G42390 and ATTanz_1_1G59910 and ATTanz_1_1G70640 and ATTanz_1_2G14190 and ATTanz_1_2G29960 and ATTanz_1_3G30260 and ATTanz_1_3G46540 and ATTanz_1_4G14150 and AtCg00070 and AtCg00080 and AtCg00220 and AtCg00270 and AtCg00300 and AtCg00550 and AtCg00560 and AtCg00570 and AtCg00580 and AtCg00690 and AtCg00700) or (ATTanz_1_CG10110 and ATTanz_1_CG10590 and ATTanz_1_CG10940 and ATTanz_1_CG11250 and ATTanz_1_1G15490 and ATTanz_1_1G42390 and ATTanz_1_1G59910 and ATTanz_1_1G70640 and ATTanz_1_2G14190 and ATTanz_1_2G29960 and ATTanz_1_3G30260 and ATTanz_1_3G46540 and ATTanz_1_4G14150 and AtCg00070 and AtCg00080 and AtCg00220 and AtCg00270 and AtCg00300 and AtCg00550 and AtCg00560 and AtCg00570 and AtCg00580 and AtCg00690 and AtCg00700) or (ATTanz_1_CG10110 and ATTanz_1_CG10590 and ATTanz_1_CG10930 and ATTanz_1_CG11260 and ATTanz_1_1G15490 and ATTanz_1_1G42390 and ATTanz_1_1G59910 and ATTanz_1_1G70640 and ATTanz_1_2G14190 and ATTanz_1_2G29960 and ATTanz_1_3G30260 and ATTanz_1_3G46540 and ATTanz_1_4G14150 and AtCg00070 and AtCg00080 and AtCg00220 and AtCg00270 and AtCg00300 and AtCg00550 and AtCg00560 and AtCg00570 and AtCg00580 and AtCg00690 and AtCg00700) or (ATTanz_1_CG10110 and ATTanz_1_CG10590 and ATTanz_1_CG10730 and ATTanz_1_CG11460 and ATTanz_1_1G15490 and ATTanz_1_1G42390 and ATTanz_1_1G59910 and ATTanz_1_1G70640 and ATTanz_1_2G14190 and ATTanz_1_2G29960 and ATTanz_1_3G30260 and ATTanz_1_3G46540 and ATTanz_1_4G14150 and AtCg00070 and AtCg00080 and AtCg00220 and AtCg00270 and AtCg00300 and AtCg00550 and AtCg00560 and AtCg00570 and AtCg00580 and AtCg00690 and AtCg00700) or (ATTanz_1_CG10040 and ATTanz_1_CG10540 and ATTanz_1_CG11150 and ATTanz_1_CG11160 and ATTanz_1_1G15490 and ATTanz_1_1G42390 and ATTanz_1_1G59910 and ATTanz_1_1G70640 and ATTanz_1_2G14190 and ATTanz_1_2G29960 and ATTanz_1_3G30260 and ATTanz_1_3G46540 and ATTanz_1_4G14150 and AtCg00070 and AtCg00080 and AtCg00220 and AtCg00270 and AtCg00300 and AtCg00550 and AtCg00560 and AtCg00570 and AtCg00580 and AtCg00690 and AtCg00700) or (ATTanz_1_CG10360 and ATTanz_1_CG10430 and ATTanz_1_CG10940 and ATTanz_1_CG11150 and ATTanz_1_1G15490 and ATTanz_1_1G42390 and ATTanz_1_1G59910 and ATTanz_1_1G70640 and ATTanz_1_2G14190 and ATTanz_1_2G29960 and ATTanz_1_3G30260 and ATTanz_1_3G46540 and ATTanz_1_4G14150 and AtCg00070 and AtCg00080 and AtCg00220 and AtCg00270 and AtCg00300 and AtCg00550 and AtCg00560 and AtCg00570 and AtCg00580 and AtCg00690 and AtCg00700) or (ATTanz_1_CG10360 and ATTanz_1_CG10430 and ATTanz_1_CG10930 and ATTanz_1_CG11160 and ATTanz_1_1G15490 and ATTanz_1_1G42390 and ATTanz_1_1G59910 and ATTanz_1_1G70640 and ATTanz_1_2G14190 and ATTanz_1_2G29960 and ATTanz_1_3G30260 and ATTanz_1_3G46540 and ATTanz_1_4G14150 and AtCg00070 and AtCg00080 and AtCg00220 and AtCg00270 and AtCg00300 and AtCg00550 and AtCg00560 and AtCg00570 and AtCg00580 and AtCg00690 and AtCg00700) or (ATTanz_1_CG10360 and ATTanz_1_CG10430 and ATTanz_1_CG10730 and ATTanz_1_CG11360 and ATTanz_1_1G15490 and ATTanz_1_1G42390 and ATTanz_1_1G59910 and ATTanz_1_1G70640 and ATTanz_1_2G14190 and ATTanz_1_2G29960 and ATTanz_1_3G30260 and ATTanz_1_3G46540 and ATTanz_1_4G14150 and AtCg00070 and AtCg00080 and AtCg00220 and AtCg00270 and AtCg00300 and AtCg00550 and AtCg00560 and AtCg00570 and AtCg00580 and AtCg00690 and AtCg00700) or (ATTanz_1_CG10300 and ATTanz_1_CG10590 and ATTanz_1_CG10730 and ATTanz_1_CG11260 and ATTanz_1_1G15490 and ATTanz_1_1G42390 and ATTanz_1_1G59910 and ATTanz_1_1G70640 and ATTanz_1_2G14190 and ATTanz_1_2G29960 and ATTanz_1_3G30260 and ATTanz_1_3G46540 and ATTanz_1_4G14150 and AtCg00070 and AtCg00080 and AtCg00220 and AtCg00270 and AtCg00300 and AtCg00550 and AtCg00560 and AtCg00570 and AtCg00580 and AtCg00690 and AtCg00700) or (ATTanz_1_CG10190 and ATTanz_1_CG10500 and ATTanz_1_CG11040 and ATTanz_1_CG11150 and ATTanz_1_1G15490 and ATTanz_1_1G42390 and ATTanz_1_1G59910 and ATTanz_1_1G70640 and ATTanz_1_2G14190 and ATTanz_1_2G29960 and ATTanz_1_3G30260 and ATTanz_1_3G46540 and ATTanz_1_4G14150 and AtCg00070 and AtCg00080 and AtCg00220 and AtCg00270 and AtCg00300 and AtCg00550 and AtCg00560 and AtCg00570 and AtCg00580 and AtCg00690 and AtCg00700) or (ATTanz_1_CG10190 and ATTanz_1_CG10500 and ATTanz_1_CG11030 and ATTanz_1_CG11160 and ATTanz_1_1G15490 and ATTanz_1_1G42390 and ATTanz_1_1G59910 and ATTanz_1_1G70640 and ATTanz_1_2G14190 and ATTanz_1_2G29960 and ATTanz_1_3G30260 and ATTanz_1_3G46540 and ATTanz_1_4G14150 and AtCg00070 and AtCg00080 and AtCg00220 and AtCg00270 and AtCg00300 and AtCg00550 and AtCg00560 and AtCg00570 and AtCg00580 and AtCg00690 and AtCg00700) or (ATTanz_1_CG10190 and ATTanz_1_CG10500 and ATTanz_1_CG10940 and ATTanz_1_CG11250 and ATTanz_1_1G15490 and ATTanz_1_1G42390 and ATTanz_1_1G59910 and ATTanz_1_1G70640 and ATTanz_1_2G14190 and ATTanz_1_2G29960 and ATTanz_1_3G30260 and ATTanz_1_3G46540 and ATTanz_1_4G14150 and AtCg00070 and AtCg00080 and AtCg00220 and AtCg00270 and AtCg00300 and AtCg00550 and AtCg00560 and AtCg00570 and AtCg00580 and AtCg00690 and AtCg00700) or (ATTanz_1_CG10190 and ATTanz_1_CG10500 and ATTanz_1_CG10930 and ATTanz_1_CG11260 and ATTanz_1_1G15490 and ATTanz_1_1G42390 and ATTanz_1_1G59910 and ATTanz_1_1G70640 and ATTanz_1_2G14190 and ATTanz_1_2G29960 and ATTanz_1_3G30260 and ATTanz_1_3G46540 and ATTanz_1_4G14150 and AtCg00070 and AtCg00080 and AtCg00220 and AtCg00270 and AtCg00300 and AtCg00550 and AtCg00560 and AtCg00570 and AtCg00580 and AtCg00690 and AtCg00700) or (ATTanz_1_CG10190 and ATTanz_1_CG10500 and ATTanz_1_CG10730 and ATTanz_1_CG11460 and ATTanz_1_1G15490 and ATTanz_1_1G42390 and ATTanz_1_1G59910 and ATTanz_1_1G70640 and ATTanz_1_2G14190 and ATTanz_1_2G29960 and ATTanz_1_3G30260 and ATTanz_1_3G46540 and ATTanz_1_4G14150 and AtCg00070 and AtCg00080 and AtCg00220 and AtCg00270 and AtCg00300 and AtCg00550 and AtCg00560 and AtCg00570 and AtCg00580 and AtCg00690 and AtCg00700) or (ATTanz_1_CG10040 and ATTanz_1_CG10540 and ATTanz_1_CG10730 and ATTanz_1_CG11570 and ATTanz_1_1G15490 and ATTanz_1_1G42390 and ATTanz_1_1G59910 and ATTanz_1_1G70640 and ATTanz_1_2G14190 and ATTanz_1_2G29960 and ATTanz_1_3G30260 and ATTanz_1_3G46540 and ATTanz_1_4G14150 and AtCg00070 and AtCg00080 and AtCg00220 and AtCg00270 and AtCg00300 and AtCg00550 and AtCg00560 and AtCg00570 and AtCg00580 and AtCg00690 and AtCg00700) or (ATTanz_1_CG10040 and ATTanz_1_CG10430 and ATTanz_1_CG11160 and ATTanz_1_CG11250 and ATTanz_1_1G15490 and ATTanz_1_1G42390 and ATTanz_1_1G59910 and ATTanz_1_1G70640 and ATTanz_1_2G14190 and ATTanz_1_2G29960 and ATTanz_1_3G30260 and ATTanz_1_3G46540 and ATTanz_1_4G14150 and AtCg00070 and AtCg00080 and AtCg00220 and AtCg00270 and AtCg00300 and AtCg00550 and AtCg00560 and AtCg00570 and AtCg00580 and AtCg00690 and AtCg00700) or (ATTanz_1_CG10040 and ATTanz_1_CG10430 and ATTanz_1_CG11150 and ATTanz_1_CG11260 and ATTanz_1_1G15490 and ATTanz_1_1G42390 and ATTanz_1_1G59910 and ATTanz_1_1G70640 and ATTanz_1_2G14190 and ATTanz_1_2G29960 and ATTanz_1_3G30260 and ATTanz_1_3G46540 and ATTanz_1_4G14150 and AtCg00070 and AtCg00080 and AtCg00220 and AtCg00270 and AtCg00300 and AtCg00550 and AtCg00560 and AtCg00570 and AtCg00580 and AtCg00690 and AtCg00700) or (ATTanz_1_CG10360 and ATTanz_1_CG10540 and ATTanz_1_CG10940 and ATTanz_1_CG11030 and ATTanz_1_1G15490 and ATTanz_1_1G42390 and ATTanz_1_1G59910 and ATTanz_1_1G70640 and ATTanz_1_2G14190 and ATTanz_1_2G29960 and ATTanz_1_3G30260 and ATTanz_1_3G46540 and ATTanz_1_4G14150 and AtCg00070 and AtCg00080 and AtCg00220 and AtCg00270 and AtCg00300 and AtCg00550 and AtCg00560 and AtCg00570 and AtCg00580 and AtCg00690 and AtCg00700) or (ATTanz_1_CG10360 and ATTanz_1_CG10540 and ATTanz_1_CG10930 and ATTanz_1_CG11040 and ATTanz_1_1G15490 and ATTanz_1_1G42390 and ATTanz_1_1G59910 and ATTanz_1_1G70640 and ATTanz_1_2G14190 and ATTanz_1_2G29960 and ATTanz_1_3G30260 and ATTanz_1_3G46540 and ATTanz_1_4G14150 and AtCg00070 and AtCg00080 and AtCg00220 and AtCg00270 and AtCg00300 and AtCg00550 and AtCg00560 and AtCg00570 and AtCg00580 and AtCg00690 and AtCg00700) or (ATTanz_1_CG10300 and ATTanz_1_CG10500 and ATTanz_1_CG11030 and ATTanz_1_CG11040 and ATTanz_1_1G15490 and ATTanz_1_1G42390 and ATTanz_1_1G59910 and ATTanz_1_1G70640 and ATTanz_1_2G14190 and ATTanz_1_2G29960 and ATTanz_1_3G30260 and ATTanz_1_3G46540 and ATTanz_1_4G14150 and AtCg00070 and AtCg00080 and AtCg00220 and AtCg00270 and AtCg00300 and AtCg00550 and AtCg00560 and AtCg00570 and AtCg00580 and AtCg00690 and AtCg00700) or (ATTanz_1_CG10190 and ATTanz_1_CG10590 and ATTanz_1_CG10940 and ATTanz_1_CG11150 and ATTanz_1_1G15490 and ATTanz_1_1G42390 and ATTanz_1_1G59910 and ATTanz_1_1G70640 and ATTanz_1_2G14190 and ATTanz_1_2G29960 and ATTanz_1_3G30260 and ATTanz_1_3G46540 and ATTanz_1_4G14150 and AtCg00070 and AtCg00080 and AtCg00220 and AtCg00270 and AtCg00300 and AtCg00550 and AtCg00560 and AtCg00570 and AtCg00580 and AtCg00690 and AtCg00700) or (ATTanz_1_CG10190 and ATTanz_1_CG10590 and ATTanz_1_CG10930 and ATTanz_1_CG11160 and ATTanz_1_1G15490 and ATTanz_1_1G42390 and ATTanz_1_1G59910 and ATTanz_1_1G70640 and ATTanz_1_2G14190 and ATTanz_1_2G29960 and ATTanz_1_3G30260 and ATTanz_1_3G46540 and ATTanz_1_4G14150 and AtCg00070 and AtCg00080 and AtCg00220 and AtCg00270 and AtCg00300 and AtCg00550 and AtCg00560 and AtCg00570 and AtCg00580 and AtCg00690 and AtCg00700) or (ATTanz_1_CG10190 and ATTanz_1_CG10590 and ATTanz_1_CG10730 and ATTanz_1_CG11360 and ATTanz_1_1G15490 and ATTanz_1_1G42390 and ATTanz_1_1G59910 and ATTanz_1_1G70640 and ATTanz_1_2G14190 and ATTanz_1_2G29960 and ATTanz_1_3G30260 and ATTanz_1_3G46540 and ATTanz_1_4G14150 and AtCg00070 and AtCg00080 and AtCg00220 and AtCg00270 and AtCg00300 and AtCg00550 and AtCg00560 and AtCg00570 and AtCg00580 and AtCg00690 and AtCg00700) or (ATTanz_1_CG10040 and ATTanz_1_CG10540 and ATTanz_1_CG11040 and ATTanz_1_CG11250 and ATTanz_1_1G15490 and ATTanz_1_1G42390 and ATTanz_1_1G59910 and ATTanz_1_1G70640 and ATTanz_1_2G14190 and ATTanz_1_2G29960 and ATTanz_1_3G30260 and ATTanz_1_3G46540 and ATTanz_1_4G14150 and AtCg00070 and AtCg00080 and AtCg00220 and AtCg00270 and AtCg00300 and AtCg00550 and AtCg00560 and AtCg00570 and AtCg00580 and AtCg00690 and AtCg00700) or (ATTanz_1_CG10040 and ATTanz_1_CG10540 and ATTanz_1_CG11030 and ATTanz_1_CG11260 and ATTanz_1_1G15490 and ATTanz_1_1G42390 and ATTanz_1_1G59910 and ATTanz_1_1G70640 and ATTanz_1_2G14190 and ATTanz_1_2G29960 and ATTanz_1_3G30260 and ATTanz_1_3G46540 and ATTanz_1_4G14150 and AtCg00070 and AtCg00080 and AtCg00220 and AtCg00270 and AtCg00300 and AtCg00550 and AtCg00560 and AtCg00570 and AtCg00580 and AtCg00690 and AtCg00700) or (ATTanz_1_CG10040 and ATTanz_1_CG10540 and ATTanz_1_CG10940 and ATTanz_1_CG11350 and ATTanz_1_1G15490 and ATTanz_1_1G42390 and ATTanz_1_1G59910 and ATTanz_1_1G70640 and ATTanz_1_2G14190 and ATTanz_1_2G29960 and ATTanz_1_3G30260 and ATTanz_1_3G46540 and ATTanz_1_4G14150 and AtCg00070 and AtCg00080 and AtCg00220 and AtCg00270 and AtCg00300 and AtCg00550 and AtCg00560 and AtCg00570 and AtCg00580 and AtCg00690 and AtCg00700) or (ATTanz_1_CG10040 and ATTanz_1_CG10540 and ATTanz_1_CG10930 and ATTanz_1_CG11360 and ATTanz_1_1G15490 and ATTanz_1_1G42390 and ATTanz_1_1G59910 and ATTanz_1_1G70640 and ATTanz_1_2G14190 and ATTanz_1_2G29960 and ATTanz_1_3G30260 and ATTanz_1_3G46540 and ATTanz_1_4G14150 and AtCg00070 and AtCg00080 and AtCg00220 and AtCg00270 and AtCg00300 and AtCg00550 and AtCg00560 and AtCg00570 and AtCg00580 and AtCg00690 and AtCg00700) or (ATTanz_1_CG10360 and ATTanz_1_CG10430 and ATTanz_1_CG11030 and ATTanz_1_CG11040 and ATTanz_1_1G15490 and ATTanz_1_1G42390 and ATTanz_1_1G59910 and ATTanz_1_1G70640 and ATTanz_1_2G14190 and ATTanz_1_2G29960 and ATTanz_1_3G30260 and ATTanz_1_3G46540 and ATTanz_1_4G14150 and AtCg00070 and AtCg00080 and AtCg00220 and AtCg00270 and AtCg00300 and AtCg00550 and AtCg00560 and AtCg00570 and AtCg00580 and AtCg00690 and AtCg00700) or (ATTanz_1_CG10300 and ATTanz_1_CG10590 and ATTanz_1_CG10940 and ATTanz_1_CG11030 and ATTanz_1_1G15490 and ATTanz_1_1G42390 and ATTanz_1_1G59910 and ATTanz_1_1G70640 and ATTanz_1_2G14190 and ATTanz_1_2G29960 and ATTanz_1_3G30260 and ATTanz_1_3G46540 and ATTanz_1_4G14150 and AtCg00070 and AtCg00080 and AtCg00220 and AtCg00270 and AtCg00300 and AtCg00550 and AtCg00560 and AtCg00570 and AtCg00580 and AtCg00690 and AtCg00700) or (ATTanz_1_CG10300 and ATTanz_1_CG10590 and ATTanz_1_CG10930 and ATTanz_1_CG11040 and ATTanz_1_1G15490 and ATTanz_1_1G42390 and ATTanz_1_1G59910 and ATTanz_1_1G70640 and ATTanz_1_2G14190 and ATTanz_1_2G29960 and ATTanz_1_3G30260 and ATTanz_1_3G46540 and ATTanz_1_4G14150 and AtCg00070 and AtCg00080 and AtCg00220 and AtCg00270 and AtCg00300 and AtCg00550 and AtCg00560 and AtCg00570 and AtCg00580 and AtCg00690 and AtCg00700) or (ATTanz_1_CG10040 and ATTanz_1_CG10430 and ATTanz_1_CG11040 and ATTanz_1_CG11350 and ATTanz_1_1G15490 and ATTanz_1_1G42390 and ATTanz_1_1G59910 and ATTanz_1_1G70640 and ATTanz_1_2G14190 and ATTanz_1_2G29960 and ATTanz_1_3G30260 and ATTanz_1_3G46540 and ATTanz_1_4G14150 and AtCg00070 and AtCg00080 and AtCg00220 and AtCg00270 and AtCg00300 and AtCg00550 and AtCg00560 and AtCg00570 and AtCg00580 and AtCg00690 and AtCg00700) or (ATTanz_1_CG10040 and ATTanz_1_CG10430 and ATTanz_1_CG11030 and ATTanz_1_CG11360 and ATTanz_1_1G15490 and ATTanz_1_1G42390 and ATTanz_1_1G59910 and ATTanz_1_1G70640 and ATTanz_1_2G14190 and ATTanz_1_2G29960 and ATTanz_1_3G30260 and ATTanz_1_3G46540 and ATTanz_1_4G14150 and AtCg00070 and AtCg00080 and AtCg00220 and AtCg00270 and AtCg00300 and AtCg00550 and AtCg00560 and AtCg00570 and AtCg00580 and AtCg00690 and AtCg00700) or (ATTanz_1_CG10040 and ATTanz_1_CG10430 and ATTanz_1_CG10940 and ATTanz_1_CG11450 and ATTanz_1_1G15490 and ATTanz_1_1G42390 and ATTanz_1_1G59910 and ATTanz_1_1G70640 and ATTanz_1_2G14190 and ATTanz_1_2G29960 and ATTanz_1_3G30260 and ATTanz_1_3G46540 and ATTanz_1_4G14150 and AtCg00070 and AtCg00080 and AtCg00220 and AtCg00270 and AtCg00300 and AtCg00550 and AtCg00560 and AtCg00570 and AtCg00580 and AtCg00690 and AtCg00700) or (ATTanz_1_CG10040 and ATTanz_1_CG10430 and ATTanz_1_CG10930 and ATTanz_1_CG11460 and ATTanz_1_1G15490 and ATTanz_1_1G42390 and ATTanz_1_1G59910 and ATTanz_1_1G70640 and ATTanz_1_2G14190 and ATTanz_1_2G29960 and ATTanz_1_3G30260 and ATTanz_1_3G46540 and ATTanz_1_4G14150 and AtCg00070 and AtCg00080 and AtCg00220 and AtCg00270 and AtCg00300 and AtCg00550 and AtCg00560 and AtCg00570 and AtCg00580 and AtCg00690 and AtCg00700) or (ATTanz_1_CG10360 and ATTanz_1_CG10500 and ATTanz_1_CG10730 and ATTanz_1_CG11260 and ATTanz_1_1G15490 and ATTanz_1_1G42390 and ATTanz_1_1G59910 and ATTanz_1_1G70640 and ATTanz_1_2G14190 and ATTanz_1_2G29960 and ATTanz_1_3G30260 and ATTanz_1_3G46540 and ATTanz_1_4G14150 and AtCg00070 and AtCg00080 and AtCg00220 and AtCg00270 and AtCg00300 and AtCg00550 and AtCg00560 and AtCg00570 and AtCg00580 and AtCg00690 and AtCg00700) or (ATTanz_1_CG10190 and ATTanz_1_CG10590 and ATTanz_1_CG11030 and ATTanz_1_CG11040 and ATTanz_1_1G15490 and ATTanz_1_1G42390 and ATTanz_1_1G59910 and ATTanz_1_1G70640 and ATTanz_1_2G14190 and ATTanz_1_2G29960 and ATTanz_1_3G30260 and ATTanz_1_3G46540 and ATTanz_1_4G14150 and AtCg00070 and AtCg00080 and AtCg00220 and AtCg00270 and AtCg00300 and AtCg00550 and AtCg00560 and AtCg00570 and AtCg00580 and AtCg00690 and AtCg00700) or (ATTanz_1_CG10110 and ATTanz_1_CG10430 and ATTanz_1_CG11150 and ATTanz_1_CG11160 and ATTanz_1_1G15490 and ATTanz_1_1G42390 and ATTanz_1_1G59910 and ATTanz_1_1G70640 and ATTanz_1_2G14190 and ATTanz_1_2G29960 and ATTanz_1_3G30260 and ATTanz_1_3G46540 and ATTanz_1_4G14150 and AtCg00070 and AtCg00080 and AtCg00220 and AtCg00270 and AtCg00300 and AtCg00550 and AtCg00560 and AtCg00570 and AtCg00580 and AtCg00690 and AtCg00700) or (ATTanz_1_CG10040 and ATTanz_1_CG10500 and ATTanz_1_CG11150 and ATTanz_1_CG11160 and ATTanz_1_1G15490 and ATTanz_1_1G42390 and ATTanz_1_1G59910 and ATTanz_1_1G70640 and ATTanz_1_2G14190 and ATTanz_1_2G29960 and ATTanz_1_3G30260 and ATTanz_1_3G46540 and ATTanz_1_4G14150 and AtCg00070 and AtCg00080 and AtCg00220 and AtCg00270 and AtCg00300 and AtCg00550 and AtCg00560 and AtCg00570 and AtCg00580 and AtCg00690 and AtCg00700) or (ATTanz_1_CG10360 and ATTanz_1_CG10590 and ATTanz_1_CG10730 and ATTanz_1_CG11160 and ATTanz_1_1G15490 and ATTanz_1_1G42390 and ATTanz_1_1G59910 and ATTanz_1_1G70640 and ATTanz_1_2G14190 and ATTanz_1_2G29960 and ATTanz_1_3G30260 and ATTanz_1_3G46540 and ATTanz_1_4G14150 and AtCg00070 and AtCg00080 and AtCg00220 and AtCg00270 and AtCg00300 and AtCg00550 and AtCg00560 and AtCg00570 and AtCg00580 and AtCg00690 and AtCg00700) or (ATTanz_1_CG10110 and ATTanz_1_CG10540 and ATTanz_1_CG11040 and ATTanz_1_CG11150 and ATTanz_1_1G15490 and ATTanz_1_1G42390 and ATTanz_1_1G59910 and ATTanz_1_1G70640 and ATTanz_1_2G14190 and ATTanz_1_2G29960 and ATTanz_1_3G30260 and ATTanz_1_3G46540 and ATTanz_1_4G14150 and AtCg00070 and AtCg00080 and AtCg00220 and AtCg00270 and AtCg00300 and AtCg00550 and AtCg00560 and AtCg00570 and AtCg00580 and AtCg00690 and AtCg00700) or (ATTanz_1_CG10110 and ATTanz_1_CG10540 and ATTanz_1_CG11030 and ATTanz_1_CG11160 and ATTanz_1_1G15490 and ATTanz_1_1G42390 and ATTanz_1_1G59910 and ATTanz_1_1G70640 and ATTanz_1_2G14190 and ATTanz_1_2G29960 and ATTanz_1_3G30260 and ATTanz_1_3G46540 and ATTanz_1_4G14150 and AtCg00070 and AtCg00080 and AtCg00220 and AtCg00270 and AtCg00300 and AtCg00550 and AtCg00560 and AtCg00570 and AtCg00580 and AtCg00690 and AtCg00700) or (ATTanz_1_CG10110 and ATTanz_1_CG10540 and ATTanz_1_CG10940 and ATTanz_1_CG11250 and ATTanz_1_1G15490 and ATTanz_1_1G42390 and ATTanz_1_1G59910 and ATTanz_1_1G70640 and ATTanz_1_2G14190 and ATTanz_1_2G29960 and ATTanz_1_3G30260 and ATTanz_1_3G46540 and ATTanz_1_4G14150 and AtCg00070 and AtCg00080 and AtCg00220 and AtCg00270 and AtCg00300 and AtCg00550 and AtCg00560 and AtCg00570 and AtCg00580 and AtCg00690 and AtCg00700) or (ATTanz_1_CG10110 and ATTanz_1_CG10540 and ATTanz_1_CG10930 and ATTanz_1_CG11260 and ATTanz_1_1G15490 and ATTanz_1_1G42390 and ATTanz_1_1G59910 and ATTanz_1_1G70640 and ATTanz_1_2G14190 and ATTanz_1_2G29960 and ATTanz_1_3G30260 and ATTanz_1_3G46540 and ATTanz_1_4G14150 and AtCg00070 and AtCg00080 and AtCg00220 and AtCg00270 and AtCg00300 and AtCg00550 and AtCg00560 and AtCg00570 and AtCg00580 and AtCg00690 and AtCg00700) or (ATTanz_1_CG10110 and ATTanz_1_CG10540 and ATTanz_1_CG10730 and ATTanz_1_CG11460 and ATTanz_1_1G15490 and ATTanz_1_1G42390 and ATTanz_1_1G59910 and ATTanz_1_1G70640 and ATTanz_1_2G14190 and ATTanz_1_2G29960 and ATTanz_1_3G30260 and ATTanz_1_3G46540 and ATTanz_1_4G14150 and AtCg00070 and AtCg00080 and AtCg00220 and AtCg00270 and AtCg00300 and AtCg00550 and AtCg00560 and AtCg00570 and AtCg00580 and AtCg00690 and AtCg00700) or (ATTanz_1_CG10110 and ATTanz_1_CG10430 and ATTanz_1_CG10730 and ATTanz_1_CG11570 and ATTanz_1_1G15490 and ATTanz_1_1G42390 and ATTanz_1_1G59910 and ATTanz_1_1G70640 and ATTanz_1_2G14190 and ATTanz_1_2G29960 and ATTanz_1_3G30260 and ATTanz_1_3G46540 and ATTanz_1_4G14150 and AtCg00070 and AtCg00080 and AtCg00220 and AtCg00270 and AtCg00300 and AtCg00550 and AtCg00560 and AtCg00570 and AtCg00580 and AtCg00690 and AtCg00700) or (ATTanz_1_CG10040 and ATTanz_1_CG10500 and ATTanz_1_CG10730 and ATTanz_1_CG11570 and ATTanz_1_1G15490 and ATTanz_1_1G42390 and ATTanz_1_1G59910 and ATTanz_1_1G70640 and ATTanz_1_2G14190 and ATTanz_1_2G29960 and ATTanz_1_3G30260 and ATTanz_1_3G46540 and ATTanz_1_4G14150 and AtCg00070 and AtCg00080 and AtCg00220 and AtCg00270 and AtCg00300 and AtCg00550 and AtCg00560 and AtCg00570 and AtCg00580 and AtCg00690 and AtCg00700) or (ATTanz_1_CG10360 and ATTanz_1_CG10500 and ATTanz_1_CG10940 and ATTanz_1_CG11030 and ATTanz_1_1G15490 and ATTanz_1_1G42390 and ATTanz_1_1G59910 and ATTanz_1_1G70640 and ATTanz_1_2G14190 and ATTanz_1_2G29960 and ATTanz_1_3G30260 and ATTanz_1_3G46540 and ATTanz_1_4G14150 and AtCg00070 and AtCg00080 and AtCg00220 and AtCg00270 and AtCg00300 and AtCg00550 and AtCg00560 and AtCg00570 and AtCg00580 and AtCg00690 and AtCg00700) or (ATTanz_1_CG10360 and ATTanz_1_CG10500 and ATTanz_1_CG10930 and ATTanz_1_CG11040 and ATTanz_1_1G15490 and ATTanz_1_1G42390 and ATTanz_1_1G59910 and ATTanz_1_1G70640 and ATTanz_1_2G14190 and ATTanz_1_2G29960 and ATTanz_1_3G30260 and ATTanz_1_3G46540 and ATTanz_1_4G14150 and AtCg00070 and AtCg00080 and AtCg00220 and AtCg00270 and AtCg00300 and AtCg00550 and AtCg00560 and AtCg00570 and AtCg00580 and AtCg00690 and AtCg00700) or (ATTanz_1_CG10300 and ATTanz_1_CG10540 and ATTanz_1_CG10730 and ATTanz_1_CG11260 and ATTanz_1_1G15490 and ATTanz_1_1G42390 and ATTanz_1_1G59910 and ATTanz_1_1G70640 and ATTanz_1_2G14190 and ATTanz_1_2G29960 and ATTanz_1_3G30260 and ATTanz_1_3G46540 and ATTanz_1_4G14150 and AtCg00070 and AtCg00080 and AtCg00220 and AtCg00270 and AtCg00300 and AtCg00550 and AtCg00560 and AtCg00570 and AtCg00580 and AtCg00690 and AtCg00700) or (ATTanz_1_CG10110 and ATTanz_1_CG10430 and ATTanz_1_CG11040 and ATTanz_1_CG11250 and ATTanz_1_1G15490 and ATTanz_1_1G42390 and ATTanz_1_1G59910 and ATTanz_1_1G70640 and ATTanz_1_2G14190 and ATTanz_1_2G29960 and ATTanz_1_3G30260 and ATTanz_1_3G46540 and ATTanz_1_4G14150 and AtCg00070 and AtCg00080 and AtCg00220 and AtCg00270 and AtCg00300 and AtCg00550 and AtCg00560 and AtCg00570 and AtCg00580 and AtCg00690 and AtCg00700) or (ATTanz_1_CG10110 and ATTanz_1_CG10430 and ATTanz_1_CG11030 and ATTanz_1_CG11260 and ATTanz_1_1G15490 and ATTanz_1_1G42390 and ATTanz_1_1G59910 and ATTanz_1_1G70640 and ATTanz_1_2G14190 and ATTanz_1_2G29960 and ATTanz_1_3G30260 and ATTanz_1_3G46540 and ATTanz_1_4G14150 and AtCg00070 and AtCg00080 and AtCg00220 and AtCg00270 and AtCg00300 and AtCg00550 and AtCg00560 and AtCg00570 and AtCg00580 and AtCg00690 and AtCg00700) or (ATTanz_1_CG10110 and ATTanz_1_CG10430 and ATTanz_1_CG10940 and ATTanz_1_CG11350 and ATTanz_1_1G15490 and ATTanz_1_1G42390 and ATTanz_1_1G59910 and ATTanz_1_1G70640 and ATTanz_1_2G14190 and ATTanz_1_2G29960 and ATTanz_1_3G30260 and ATTanz_1_3G46540 and ATTanz_1_4G14150 and AtCg00070 and AtCg00080 and AtCg00220 and AtCg00270 and AtCg00300 and AtCg00550 and

Subsystem: Water-water cycle